The Consensus Genome-Scale Metabolic Model of Yeast (SystemsBioinformatics/pub-data): Biosynthesis of unsaturated fatty acids
Organism: Saccharomyces cerevisiae S288C
79 reactions and 11 genes.

1. acetyl-CoA C-acyltransferase (palmitoyl-CoA) (ACACT8p), EC 2.3.1.16
   3-oxooctadecanoyl-CoA + coenzyme A -> acetyl-CoA + palmitoyl-CoA  (peroxisome)
   Genes: POT1 [YIL160C]

2. acyl-CoA oxidase (hexadecanoyl-CoA) (ACOAO7p), EC 1.3.3.6
   oxygen + palmitoyl-CoA -> hexadec-2-enoyl-CoA + hydrogen peroxide  (peroxisome)
   Genes: POX1 [YGL205W]

3. peroxisomal acyl-CoA thioesterase (PTE2x), EC 3.1.2.2
   H2O + palmitoyl-CoA -> coenzyme A + H+ + palmitate  (peroxisome)
   Genes: TES1 [YJR019C]

4. acetyl-CoA C-acyltransferase (tetracosanoyl-CoA) (ACACT9p), EC 2.3.1.16
   3-oxohexacosanoyl-CoA + coenzyme A -> acetyl-CoA + tetracosanoyl-CoA  (peroxisome)
   Genes: POT1 [YIL160C]

5. acyl-CoA oxidase (tetracosanoyl-CoA) (HMR_3062), EC 1.3.3.6
   oxygen + tetracosanoyl-CoA -> hydrogen peroxide + trans-tetracos-2-enoyl-CoA  (peroxisome)
   Genes: POX1 [YGL205W]
   Note: NOTES: MetaNetX ID curated (PR #220)

6. acetyl-CoA C-acyltransferase (myristoyl-CoA) (ACACT7p), EC 2.3.1.16
   3-oxopalmitoyl-CoA + coenzyme A -> acetyl-CoA + myristoyl-CoA  (peroxisome)
   Genes: POT1 [YIL160C]

7. acyl-CoA oxidase (tetradecanoyl-CoA) (ACOAO6p), EC 1.3.3.6
   myristoyl-CoA + oxygen -> hydrogen peroxide + trans-tetradec-2-enoyl-CoA  (peroxisome)
   Genes: POX1 [YGL205W]

8. peroxisomal acyl-CoA thioesterase (PTE7x), EC 3.1.2.2
   H2O + myristoyl-CoA -> coenzyme A + H+ + myristate  (peroxisome)
   Genes: TES1 [YJR019C]

9. acetyl-CoA C-acyltransferase (lauroyl-CoA) (ACACT6p), EC 2.3.1.16
   3-oxotetradecanoyl-CoA + coenzyme A -> acetyl-CoA + lauroyl-CoA  (peroxisome)
   Genes: POT1 [YIL160C]

10. acyl-CoA oxidase (dodecanoyl-CoA) (ACOAO5p), EC 1.3.3.6
   lauroyl-CoA + oxygen -> hydrogen peroxide + trans-dodec-2-enoyl-CoA  (peroxisome)
   Genes: POX1 [YGL205W]

11. peroxisomal acyl-CoA thioesterase (PTE11x), EC 3.1.2.2
   H2O + lauroyl-CoA -> coenzyme A + H+ + laurate  (peroxisome)
   Genes: TES1 [YJR019C]

12. acetyl-CoA C-acyltransferase (octanoyl-CoA) (ACACT4p), EC 2.3.1.16
   3-oxodecanoyl-CoA + coenzyme A -> acetyl-CoA + octanoyl-CoA  (peroxisome)
   Genes: POT1 [YIL160C]

13. peroxisomal acyl-CoA thioesterase (PTE9x), EC 3.1.2.2
   H2O + octanoyl-CoA -> coenzyme A + H+ + octanoate  (peroxisome)
   Genes: TES1 [YJR019C]

14. acyl-CoA oxidase (octanoyl-CoA) (r_2238), EC 1.3.3.6
   octanoyl-CoA + oxygen -> hydrogen peroxide + trans-oct-2-enoyl-CoA  (peroxisome)
   Genes: POX1 [YGL205W]

15. acetyl-CoA C-acyltransferase (decanoyl-CoA) (r_0107), EC 2.3.1.16
   3-oxolauroyl-CoA + coenzyme A -> acetyl-CoA + decanoyl-CoA  (peroxisome)
   Genes: POT1 [YIL160C]

16. acyl-CoA oxidase (decanoyl-CoA) (r_0120), EC 1.3.3.6
   decanoyl-CoA + oxygen -> hydrogen peroxide + trans-dec-2-enoyl-CoA  (peroxisome)
   Genes: POX1 [YGL205W]

17. peroxisomal acyl-CoA thioesterase (r_0844), EC 3.1.2.2
   decanoyl-CoA + H2O -> coenzyme A + decanoate + H+  (peroxisome)
   Genes: TES1 [YJR019C]

18. acyl-CoA oxidase (hexacosanoyl-CoA) (ACOAO9p), EC 1.3.3.6
   hexacosanoyl-CoA + oxygen -> hydrogen peroxide + trans-hexacos-2-enoyl-CoA  (peroxisome)
   Genes: POX1 [YGL205W]

19. 3-oxoacyl-ACP reductase (3-hydroxybutanoyl-ACP) (3OAR40_m), EC 1.1.1.100
   H+ + NADPH + acetoacetyl-ACP -> NADP(+) + 3-hydroxybutanoyl-ACP  (mitochondrion)
   Genes: OAR1 [YKL055C]

20. 3-oxoacyl-ACP reductase (3-hydroxyhexanoyl-ACP) (3OAR60_m), EC 1.1.1.100
   H+ + NADPH + 3-oxo-hexanoyl-ACP -> NADP(+) + 3-hydroxyhexanoyl-ACP  (mitochondrion)
   Genes: OAR1 [YKL055C]

21. 3-oxoacyl-ACP reductase (3-hydroxyoctanoyl-ACP) (r_2147), EC 1.1.1.100
   H+ + NADPH + 3-oxo-octanoyl-ACP -> NADP(+) + 3-hydroxyoctanoyl-ACP  (mitochondrion)
   Genes: OAR1 [YKL055C]
   Note: NOTES: MetaNetX ID curated (PR #220)

22. elongase I (3-oxotetradecanoyl-CoA) (r_2154), EC 2.3.1.199
   lauroyl-CoA + malonyl-CoA + H+ -> carbon dioxide + coenzyme A + 3-oxotetradecanoyl-CoA  (endoplasmic reticulum membrane)
   Genes: ELO1 [YJL196C]

23. B-ketoacyl-CoA reductase ((S)-3-hydroxytetradecanoyl-CoA) (r_2161), EC 1.1.1.330
   H+ + 3-oxotetradecanoyl-CoA + NADPH -> NADP(+) + (S)-3-hydroxytetradecanoyl-CoA  (endoplasmic reticulum membrane)
   Genes: IFA38 [YBR159W]

24. B-hydroxyacyl-CoA dehydratase (trans-tetradec-2-enoyl-CoA) (r_2168), EC 4.2.1.134
   (S)-3-hydroxytetradecanoyl-CoA <-> H2O + trans-tetradec-2-enoyl-CoA  (endoplasmic reticulum membrane)
   Genes: PHS1 [YJL097W]

25. trans-2-enoyl-CoA reductase (n-C14:0CoA) (r_2175), EC 1.3.1.93
   H+ + NADPH + trans-tetradec-2-enoyl-CoA -> myristoyl-CoA + NADP(+)  (endoplasmic reticulum membrane)
   Genes: TSC13 [YDL015C]

26. elongase I (3-oxopalmitoyl-CoA) (r_2155), EC 2.3.1.199
   malonyl-CoA + H+ + myristoyl-CoA -> carbon dioxide + coenzyme A + 3-oxopalmitoyl-CoA  (endoplasmic reticulum membrane)
   Genes: ELO1 [YJL196C]

27. B-ketoacyl-CoA reductase ((S)-3-hydroxypalmitoyl-CoA) (r_2162), EC 1.1.1.330
   H+ + 3-oxopalmitoyl-CoA + NADPH -> NADP(+) + (S)-3-hydroxypalmitoyl-CoA  (endoplasmic reticulum membrane)
   Genes: IFA38 [YBR159W]

28. B-hydroxyacyl-CoA dehydratase (trans-hexadec-2-enoyl-CoA) (r_2169), EC 4.2.1.134
   (S)-3-hydroxypalmitoyl-CoA <-> H2O + trans-hexadec-2-enoyl-CoA  (endoplasmic reticulum membrane)
   Genes: PHS1 [YJL097W]

29. trans-2-enoyl-CoA reductase (n-C16:0CoA) (r_2176), EC 1.3.1.93
   H+ + NADPH + trans-hexadec-2-enoyl-CoA -> palmitoyl-CoA + NADP(+)  (endoplasmic reticulum membrane)
   Genes: TSC13 [YDL015C]

30. elongase II (3-oxooctadecanoyl-CoA) (r_2156), EC 2.3.1.199
   malonyl-CoA + H+ + palmitoyl-CoA -> carbon dioxide + coenzyme A + 3-oxooctadecanoyl-CoA  (endoplasmic reticulum membrane)
   Genes: ELO2 [YCR034W]

31. B-ketoacyl-CoA reductase (3-hydroxyoctadecanoyl-CoA) (r_2163), EC 1.1.1.330
   H+ + 3-oxooctadecanoyl-CoA + NADPH -> NADP(+) + 3-hydroxyoctadecanoyl-CoA  (endoplasmic reticulum membrane)
   Genes: IFA38 [YBR159W]

32. B-hydroxyacyl-CoA dehydratase (trans-octadec-2-enoyl-CoA) (r_2170), EC 4.2.1.134
   3-hydroxyoctadecanoyl-CoA <-> H2O + trans-octadec-2-enoyl-CoA  (endoplasmic reticulum membrane)
   Genes: PHS1 [YJL097W]

33. trans-2-enoyl-CoA reductase (n-C18:0CoA) (r_2177), EC 1.3.1.93
   H+ + NADPH + trans-octadec-2-enoyl-CoA -> stearoyl-CoA + NADP(+)  (endoplasmic reticulum membrane)
   Genes: TSC13 [YDL015C]

34. elongase II or III (3-oxoicosanoyl-CoA) (r_2157), EC 2.3.1.199
   malonyl-CoA + H+ + stearoyl-CoA -> carbon dioxide + coenzyme A + 3-oxoicosanoyl-CoA  (endoplasmic reticulum membrane)
   Genes: ELO2 [YCR034W] or ELO3 [YLR372W]

35. B-ketoacyl-CoA reductase (3-hydroxyicosanoyl-CoA) (r_2164), EC 1.1.1.330
   H+ + 3-oxoicosanoyl-CoA + NADPH -> NADP(+) + 3-hydroxyicosanoyl-CoA  (endoplasmic reticulum membrane)
   Genes: IFA38 [YBR159W]

36. B-hydroxyacyl-CoA dehydratase (trans-icos-2-enoyl-CoA) (r_2171), EC 4.2.1.134
   3-hydroxyicosanoyl-CoA <-> H2O + trans-icos-2-enoyl-CoA  (endoplasmic reticulum membrane)
   Genes: PHS1 [YJL097W]

37. trans-2-enoyl-CoA reductase (n-C20:0CoA) (r_2178), EC 1.3.1.93
   H+ + NADPH + trans-icos-2-enoyl-CoA -> icosanoyl-CoA + NADP(+)  (endoplasmic reticulum membrane)
   Genes: TSC13 [YDL015C]

38. elongase II or III (3-oxodocosanoyl-CoA) (r_2158), EC 2.3.1.199
   malonyl-CoA + H+ + icosanoyl-CoA -> carbon dioxide + coenzyme A + 3-oxodocosanoyl-CoA  (endoplasmic reticulum membrane)
   Genes: ELO2 [YCR034W] or ELO3 [YLR372W]

39. B-ketoacyl-CoA reductase (3-hydroxydocosanoyl-CoA) (r_2165), EC 1.1.1.330
   H+ + 3-oxodocosanoyl-CoA + NADPH -> NADP(+) + 3-hydroxydocosanoyl-CoA  (endoplasmic reticulum membrane)
   Genes: IFA38 [YBR159W]

40. B-hydroxyacyl-CoA dehydratase (trans-docos-2-enoyl-CoA) (r_2172), EC 4.2.1.134
   3-hydroxydocosanoyl-CoA <-> H2O + trans-docos-2-enoyl-CoA  (endoplasmic reticulum membrane)
   Genes: PHS1 [YJL097W]

41. trans-2-enoyl-CoA reductase (n-C22:0CoA) (r_2179), EC 1.3.1.93
   H+ + NADPH + trans-docos-2-enoyl-CoA -> docosanoyl-CoA + NADP(+)  (endoplasmic reticulum membrane)
   Genes: TSC13 [YDL015C]

42. elongase II or III (3-oxotetracosanoyl-CoA) (r_2159), EC 2.3.1.199
   malonyl-CoA + H+ + docosanoyl-CoA -> carbon dioxide + coenzyme A + 3-oxotetracosanoyl-CoA  (endoplasmic reticulum membrane)
   Genes: ELO2 [YCR034W] or ELO3 [YLR372W]

43. B-ketoacyl-CoA reductase (3-hydroxytetracosanoyl-CoA) (r_2166), EC 1.1.1.330
   H+ + 3-oxotetracosanoyl-CoA + NADPH -> NADP(+) + 3-hydroxytetracosanoyl-CoA  (endoplasmic reticulum membrane)
   Genes: IFA38 [YBR159W]
   Note: NOTES: MetaNetX ID curated (PR #220)

44. B-hydroxyacyl-CoA dehydratase (trans-tetracos-2-enoyl-CoA) (r_2173), EC 4.2.1.134
   3-hydroxytetracosanoyl-CoA <-> H2O + trans-tetracos-2-enoyl-CoA  (endoplasmic reticulum membrane)
   Genes: PHS1 [YJL097W]
   Note: NOTES: MetaNetX ID curated (PR #220)

45. trans-2-enoyl-CoA reductase (n-C24:0CoA) (r_2180), EC 1.3.1.93
   H+ + NADPH + trans-tetracos-2-enoyl-CoA -> tetracosanoyl-CoA + NADP(+)  (endoplasmic reticulum membrane)
   Genes: TSC13 [YDL015C]

46. elongase III (3-oxohexacosanoyl-CoA) (r_2160), EC 2.3.1.199
   malonyl-CoA + H+ + tetracosanoyl-CoA -> carbon dioxide + coenzyme A + 3-oxohexacosanoyl-CoA  (endoplasmic reticulum membrane)
   Genes: ELO3 [YLR372W]

47. B-ketoacyl-CoA reductase ((S)-3-hydroxyhexacosanoyl-CoA) (r_2167), EC 1.1.1.330
   H+ + 3-oxohexacosanoyl-CoA + NADPH -> NADP(+) + (S)-3-hydroxyhexacosanoyl-CoA  (endoplasmic reticulum membrane)
   Genes: IFA38 [YBR159W]

48. B-hydroxyacyl-CoA dehydratase (trans-hexacos-2-enoyl-CoA) (r_2174), EC 4.2.1.134
   (S)-3-hydroxyhexacosanoyl-CoA <-> H2O + trans-hexacos-2-enoyl-CoA  (endoplasmic reticulum membrane)
   Genes: PHS1 [YJL097W]

49. trans-2-enoyl-CoA reductase (n-C26:0CoA) (r_2181), EC 1.3.1.93
   H+ + NADPH + trans-hexacos-2-enoyl-CoA -> NADP(+) + hexacosanoyl-CoA  (endoplasmic reticulum membrane)
   Genes: TSC13 [YDL015C]

50. stearoyl-CoA desaturase (n-C18:0CoA -> n-C18:1CoA), ER membrane (r_2183), EC 1.14.19.1
   H+ + stearoyl-CoA + oxygen + NADH -> 2 H2O + NAD + oleoyl-CoA  (endoplasmic reticulum membrane)
   Genes: OLE1 [YGL055W]

51. palmitoyl-CoA desaturase (n-C16:0CoA -> n-C16:1CoA), ER membrane (r_2182), EC 1.14.19.1
   H+ + palmitoyl-CoA + oxygen + NADH -> 2 H2O + palmitoleoyl-CoA(4-) + NAD  (endoplasmic reticulum membrane)
   Genes: OLE1 [YGL055W]

52. peroxisomal acyl-CoA thioesterase (16:1) (r_2234), EC 3.1.2.2
   H2O + palmitoleoyl-CoA(4-) -> coenzyme A + H+ + palmitoleate  (peroxisome)
   Genes: TES1 [YJR019C]

53. peroxisomal acyl-CoA thioesterase (18:1) (r_2235), EC 3.1.2.2
   H2O + oleoyl-CoA -> coenzyme A + H+ + oleate  (peroxisome)
   Genes: TES1 [YJR019C]

54. acyl-CoA oxidase (palmitoleoyl-CoA) (r_2242), EC 1.3.3.6
   4 H+ + oxygen + palmitoleoyl-CoA(4-) -> hydrogen peroxide + trans-2,cis-9-hexadecadienoyl-CoA  (peroxisome)
   Genes: POX1 [YGL205W]
   Note: NOTES: model.S(608,936) curated (PR #222)

55. acyl-CoA oxidase (oleoyl-CoA) (r_2245), EC 1.3.3.6
   oleoyl-CoA + oxygen -> hydrogen peroxide + trans-2,cis-9-octadecadienoyl-CoA  (peroxisome)
   Genes: POX1 [YGL205W]

56. acetyl-CoA C-acyltransferase (acetyl-CoA) (ACACT1x), EC 2.3.1.16
   coenzyme A + acetoacetyl-CoA -> 2 acetyl-CoA  (peroxisome)
   Genes: POT1 [YIL160C]

57. acetyl-CoA C-acyltransferase (butanoyl-CoA) (ACACT2), EC 2.3.1.16
   coenzyme A + 3-oxohexanoyl-CoA -> acetyl-CoA + butanoyl-CoA  (peroxisome)
   Genes: POT1 [YIL160C]

58. peroxisomal acyl-CoA thioesterase (4:0) (r_2232), EC 3.1.2.2
   H2O + butanoyl-CoA -> coenzyme A + 5 H+ + butyrate  (peroxisome)
   Genes: TES1 [YJR019C]
   Note: NOTES: model.S(608,926) curated (PR #222)

59. acyl-CoA oxidase (butanoyl-CoA) (HMR_3102), EC 1.3.3.6
   oxygen + butanoyl-CoA -> hydrogen peroxide + but-2-enoyl-CoA  (peroxisome)
   Genes: POX1 [YGL205W]
   Note: NOTES: MetaNetX ID curated (PR #220)

60. acetyl-CoA C-acyltransferase (hexanoyl-CoA) (ACACT3), EC 2.3.1.16
   coenzyme A + 3-oxooctanoyl-CoA -> acetyl-CoA + hexanoyl-CoA  (peroxisome)
   Genes: POT1 [YIL160C]

61. peroxisomal acyl-CoA thioesterase (6:0) (HXCOAx), EC 3.1.2.2
   H2O + hexanoyl-CoA -> coenzyme A + 5 H+ + hexanoate  (peroxisome)
   Genes: TES1 [YJR019C]
   Note: NOTES: model.S(608,927) curated (PR #222)

62. acyl-CoA oxidase (hexanoyl-CoA) (HMR_3098), EC 1.3.3.6
   oxygen + hexanoyl-CoA -> hydrogen peroxide + trans-hex-2-enoyl-CoA  (peroxisome)
   Genes: POX1 [YGL205W]
   Note: NOTES: MetaNetX ID curated (PR #220)

63. acetyl-CoA C-acyltransferase (stearoyl-CoA) (HMR_3073), EC 2.3.1.16
   coenzyme A + 3-oxoicosanoyl-CoA -> acetyl-CoA + stearoyl-CoA  (peroxisome)
   Genes: POT1 [YIL160C]

64. acyl-CoA oxidase (octadecanoyl-CoA) (ACOAO8p), EC 1.3.3.6
   oxygen + stearoyl-CoA -> hydrogen peroxide + trans-octadec-2-enoyl-CoA  (peroxisome)
   Genes: POX1 [YGL205W]

65. peroxisomal acyl-CoA thioesterase (PTE8x), EC 3.1.2.2
   H2O + stearoyl-CoA -> coenzyme A + H+ + stearate  (peroxisome)
   Genes: TES1 [YJR019C]

66. acetyl-CoA C-acyltransferase (icosanoyl-CoA) (HMR_3069), EC 2.3.1.16
   coenzyme A + 3-oxodocosanoyl-CoA -> acetyl-CoA + icosanoyl-CoA  (peroxisome)
   Genes: POT1 [YIL160C]

67. acyl-CoA oxidase (icosanoyl-CoA) (r_2239), EC 1.3.3.6
   oxygen + icosanoyl-CoA -> hydrogen peroxide + trans-icos-2-enoyl-CoA  (peroxisome)
   Genes: POX1 [YGL205W]

68. acetyl-CoA C-acyltransferase (docosanoyl-CoA) (HMR_3065), EC 2.3.1.16
   coenzyme A + 3-oxotetracosanoyl-CoA -> acetyl-CoA + docosanoyl-CoA  (peroxisome)
   Genes: POT1 [YIL160C]

69. acyl-CoA oxidase (docosanoyl-CoA) (r_2240), EC 1.3.3.6
   oxygen + docosanoyl-CoA -> hydrogen peroxide + trans-docos-2-enoyl-CoA  (peroxisome)
   Genes: POX1 [YGL205W]

70. acetyl-CoA C-acyltransferase (cis-tetradec-7-enoyl-CoA) (r_2289), EC 2.3.1.16
   coenzyme A + 3-oxo-cis-hexadec-9-enoyl-CoA -> acetyl-CoA + cis-tetradec-7-enoyl-CoA  (peroxisome)
   Genes: POT1 [YIL160C]

71. acyl-CoA oxidase (cis-tetradec-7-enoyl-CoA) (r_2243), EC 1.3.3.6
   oxygen + cis-tetradec-7-enoyl-CoA -> hydrogen peroxide + trans-2,cis-7-tetradecadienoyl-CoA  (peroxisome)
   Genes: POX1 [YGL205W]

72. acetyl-CoA C-acyltransferase (cis-dodec-5-enoyl-CoA) (r_2290), EC 2.3.1.16
   coenzyme A + 3-oxo-cis-tetradec-7-enoyl-CoA -> acetyl-CoA + cis-dodec-5-enoyl-CoA  (peroxisome)
   Genes: POT1 [YIL160C]

73. acyl-CoA oxidase (cis-dodec-5-enoyl-CoA) (r_2244), EC 1.3.3.6
   oxygen + cis-dodec-5-enoyl-CoA -> hydrogen peroxide + trans-2,cis-5-dodecadienoyl-CoA  (peroxisome)
   Genes: POX1 [YGL205W]

74. acetyl-CoA C-acyltransferase (cis-dec-3-enoyl-CoA) (r_2291), EC 2.3.1.16
   coenzyme A + 3-oxo-cis-dodec-5-enoyl-CoA -> acetyl-CoA + cis-dec-3-enoyl-CoA  (peroxisome)
   Genes: POT1 [YIL160C]

75. acetyl-CoA C-acyltransferase (cis-hexadec-7-enoyl-CoA) (r_2292), EC 2.3.1.16
   coenzyme A + 3-oxo-cis-octadec-9-enoyl-CoA -> acetyl-CoA + cis-hexadec-7-enoyl-CoA  (peroxisome)
   Genes: POT1 [YIL160C]

76. acyl-CoA oxidase (cis-hexadec-7-enoyl-CoA) (r_2246), EC 1.3.3.6
   oxygen + cis-hexadec-7-enoyl-CoA -> hydrogen peroxide + trans-2,cis-7-hexadecadienoyl-CoA  (peroxisome)
   Genes: POX1 [YGL205W]

77. acetyl-CoA C-acyltransferase (cis-tetradec-5-enoyl-CoA) (r_2293), EC 2.3.1.16
   coenzyme A + 3-oxo-cis-hexadec-7-enoyl-CoA -> acetyl-CoA + cis-tetradec-5-enoyl-CoA  (peroxisome)
   Genes: POT1 [YIL160C]

78. acyl-CoA oxidase (cis-tetradec-5-enoyl-CoA) (r_2247), EC 1.3.3.6
   oxygen + cis-tetradec-5-enoyl-CoA -> hydrogen peroxide + trans-2,cis-5-tetradecadienoyl-CoA  (peroxisome)
   Genes: POX1 [YGL205W]

79. acetyl-CoA C-acyltransferase (cis-dodec-3-enoyl-CoA) (r_2294), EC 2.3.1.16
   coenzyme A + 3-oxo-cis-tetradec-5-enoyl-CoA -> acetyl-CoA + cis-dodec-3-enoyl-CoA  (peroxisome)
   Genes: POT1 [YIL160C]